One subsystem of 794851.3 (emmamglass/PATHGENN), a genome-scale metabolic model of Helicobacter pylori Sat464: 42 reactions and 33 genes.
The model file names no subsystems; reactions are grouped by the subsystem or pathway that their identifiers have in BiGG, VMH, KEGG or MetaCyc, so a group may be only a fragment of its pathway.
Gene identifiers with a prefix, such as hsd:SD1D_2073, appear to be sequence matches in KEGG and can belong to other species.

- dCMP + H2O -> Deoxycytidine + Phosphate in the cytosol. 5'-Nucleotidase (Dcmp) (EC 3.1.3.-, 3.1.3.5), encoded by hsd:SD1D_2073 or hps:HPSH_04900 or tnr:Thena_1171.
- H2O + H+ + Deoxycytidine <-> NH3 + Deoxyuridine in the cytosol. Deoxycytidine aminohydrolase (EC 3.5.4.14, 3.5.4.5), encoded by dau:Daud_2046.
- Phosphate + Deoxyuridine <-> Uracil + deoxyribose-1-phosphate in the cytosol. deoxyuridine:orthophosphate 2-deoxy-D-ribosyltransferase (EC 2.4.2.1, 2.4.2.23, 2.4.2.3), encoded by grl:LPB144_01320 or hhr:HPSH417_05770.
- ATP + Deoxyuridine <-> ADP + H+ + dUMP in the cytosol. ATP:deoxyuridine 5'-phosphotransferase (EC 2.7.1.21), no gene assigned.
- dUMP + H2O -> Deoxyuridine + Phosphate in the cytosol. 5'-Nucleotidase (Dump) (EC 3.1.3.5), encoded by hsd:SD1D_2073 or hps:HPSH_04900 or tnr:Thena_1171.
- 5-10-Methylenetetrahydrofolate + FADH2 + dUMP <-> FAD + Tetrahydrofolate + dTMP in the cytosol. 5,10-Methylenetetrahydrofolate,Nadph:Dump C-Methyltransferase (EC 2.1.1.148), encoded by hpt:HPSAT_07370.
- dTMP + H2O -> Thymidine + Phosphate in the cytosol. 5'-nucleotidase (dTMP) (EC 3.1.3.35, 3.1.3.5), encoded by hsd:SD1D_2073 or hps:HPSH_04900 or tnr:Thena_1171.
- ATP + H+ + dTMP <-> dTDP + ADP in the cytosol. Thymidylate Kinase (EC 2.7.4.12, 2.7.4.13, 2.7.4.9), encoded by hpt:HPSAT_07090.
- ATP + dTDP <-> TTP + ADP in the cytosol. Dtdp Phosphotransferase (EC 2.7.4.6), encoded by hpt:HPSAT_00975.
- ATP + H+ + dUMP <-> ADP + dUDP in the cytosol. ATP:dUMP phosphotransferase (EC 2.7.4.4, 2.7.4.9), encoded by hpt:HPSAT_07090.
- trdrd + UDP <-> dUDP + trdox + H2O in the cytosol. 2'-Deoxyuridine 5'-diphosphate:oxidized-thioredoxin (EC 1.17.4.1), encoded by hps:HPSH_05595 or hpt:HPSAT_03400.
- ATP + dUDP <-> ADP + dUTP in the cytosol. Dudp Phosphotransferase (EC 2.7.4.6), encoded by hpt:HPSAT_00975.
- dCTP + H2O + H+ <-> dUTP + NH3 in the cytosol. Dctp Deaminase (EC 3.5.4.13), encoded by hps:HPSH_05555.
- H2O + dUTP -> PPi + 2 H+ + dUMP in the cytosol. Dutp Pyrophosphatase (EC 3.6.1.19, 3.6.1.23), encoded by hps:HPSH_02485.
- CDP + trdrd <-> dCDP + H2O + trdox in the cytosol. 2'-Deoxycytidine diphosphate:oxidized-thioredoxin 2'-oxidoreductase (EC 1.17.4.1), encoded by hps:HPSH_05595 or hpt:HPSAT_03400.
- ATP + dCDP <-> ADP + dCTP in the cytosol. Dcdp Phosphotransferase (EC 2.7.4.6), encoded by hpt:HPSAT_00975.
- NADPH + H+ + trdox <-> NADP + trdrd in the cytosol. Thioredoxin Reductase (Nadph) (EC 1.6.4.5, 1.8.1.9), encoded by hpt:HPSAT_02640 or tsh:Tsac_0928 or hpt:HPSAT_05610 or mhad:B586_16720.
- H2O + 2 ATP + L-Glutamine + H2CO3 -> Carbamoylphosphate + 2 ADP + Phosphate + L-Glutamate + 2 H+ in the cytosol. CARBPSYN-RXN (EC 6.3.5.5), encoded by hpt:HPSAT_05965 or hpt:HPSAT_04495 or haxi:HAALTHF_04080n.
- L-Aspartate + Carbamoylphosphate -> Phosphate + H+ + N-Carbamoyl-L-aspartate in the cytosol. ASPCARBTRANS-RXN (EC 2.1.3.2), encoded by hpt:HPSAT_01820.
- N-Carbamoyl-L-aspartate + H+ <-> S-Dihydroorotate + H2O in the cytosol. Dihydroorotase (EC 3.5.2.3), encoded by hpt:HPSAT_03900 or hpt:HPSAT_01330.
- Chinone + S-Dihydroorotate <-> Orotate + Quinol in the cytosol. (S)-dihydroorotate:quinone oxidoreductase (EC 1.3.5.2), encoded by hpt:HPSAT_02185.
- Orotidylic acid + PPi + H+ <-> PRPP + Orotate in the cytosol. OPRT (EC 2.4.2.10), encoded by hpt:HPSAT_06070.
- 3-Ureidopropanoate + H2O + 2 H+ -> beta-Alanine + CO2 + NH3 in the cytosol. Beta-ureidopropionase (EC 3.5.1.6), encoded by sulc:CVO_06135.
- 3-Ureidoisobutyrate + H2O + 2 H+ -> L-3-Amino-isobutyrate + CO2 + NH3 in the cytosol. 3-Ureidoisobutyrate amidohydrolase (EC 3.5.1.6), encoded by sulc:CVO_06135.
- H2O + CMP -> Cytidine + Phosphate in the cytosol. Cytidine-5'-Monophosphate Phosphohydrolase (EC 3.1.3.5, 3.1.3.91), encoded by hps:HPSH_04900 or tnr:Thena_1171.
- H2O + H+ + Cytidine <-> NH3 + Uridine in the cytosol. Cytidine Deaminase (EC 3.5.4.5), encoded by dau:Daud_2046.
- 2',3'-Cyclic UMP + H2O <-> 3'-UMP + H+ in the cytosol. 2',3'-Cyclic UMP 3'-nucleotidohydrolase (EC 3.1.4.16), encoded by hpt:HPSAT_00490.
- H2O + 3'-UMP -> Phosphate + Uridine in the cytosol. 3'-nucleotidase (3'-UMP) (EC 3.1.3.6), encoded by hpt:HPSAT_00490.
- 2',3'-Cyclic CMP + H2O <-> 3'-CMP + H+ in the cytosol. 2',3'-Cyclic CMP 3'-nucleotidohydrolase (EC 3.1.4.16), encoded by hpt:HPSAT_00490.
- H2O + 3'-CMP -> Phosphate + Cytidine in the cytosol. 3'-nucleotidase (3'-cMP) (EC 3.1.3.6), encoded by hpt:HPSAT_00490.
- H+ + Orotidylic acid -> CO2 + UMP in the cytosol. ODCase (EC 4.1.1.23), encoded by hpt:HPSAT_00025.
- ATP + H+ + UMP <-> ADP + UDP in the cytosol. Ump Kinase (EC 2.7.4.14, 2.7.4.22, 2.7.4.4), encoded by hpt:HPSAT_02895.
- H2O + UMP -> Uridine + Phosphate in the cytosol. Rxnqt-4150 (EC 3.1.3.5), encoded by hps:HPSH_04900 or tnr:Thena_1171.
- Hydracrylic acid + NADP <-> 3-Oxopropanoate + NADPH + H+ in the cytosol. 3-Hydroxypropionate:Nadp+ Oxidoreductase (EC 1.1.1.-, 1.1.1.298), encoded by hpt:HPSAT_05240.
- ATP + UDP <-> ADP + UTP in the cytosol. ATP:UDP phosphotransferase (EC 2.7.4.6), encoded by hpt:HPSAT_00975.
- CTP + H2O + H+ <-> NH3 + UTP in the cytosol. CTP aminohydrolase (EC 3.5.4.13), encoded by hps:HPSH_05555.
- H2O + ATP + L-Glutamine + UTP -> ADP + Phosphate + L-Glutamate + CTP + 2 H+ in the cytosol. CTP synthase (EC 6.3.4.2), encoded by hpt:HPSAT_01730 or hhm:BN341_18130.
- ATP + CDP <-> ADP + CTP in the cytosol. ATP:CDP phosphotransferase (EC 2.7.4.6), encoded by hpt:HPSAT_00975.
- ATP + NH3 + UTP -> ADP + Phosphate + CTP + 2 H+ in the cytosol. Utp:Ammonia Ligase (Adp-Forming) (EC 6.3.4.2), encoded by hpt:HPSAT_01730 or hhm:BN341_18130.
- 2'-Deoxy-5-hydroxymethylcytidine-5'-diphosphate + ATP <-> 2'-Deoxy-5-hydroxymethylcytidine-5'-triphosphate + ADP in the cytosol. Atp:2'-Deoxy-5-Hydroxymethylcytidine-5'-Diphosphate Phosphotransferase (EC 2.7.4.6), encoded by hpt:HPSAT_00975.
- 5-Methylcytosine + H2O + H+ <-> Thymine + NH3 in the cytosol. 5-Methylcytosine aminohydrolase (EC 3.5.4.1), encoded by loki:Lokiarch_40350.
- Cytosine + H2O + H+ -> NH3 + Uracil in the cytosol. Cytosine aminohydrolase (EC 3.5.4.1), encoded by loki:Lokiarch_40350.

Genes: hsd:SD1D_2073, hps:HPSH_04900, tnr:Thena_1171, grl:LPB144_01320, hhr:HPSH417_05770, hps:HPSH_05555, hpt:HPSAT_05965, hpt:HPSAT_04495, haxi:HAALTHF_04080n, sulc:CVO_06135, hpt:HPSAT_03900, hpt:HPSAT_01330, hpt:HPSAT_02895, hpt:HPSAT_01730, hhm:BN341_18130, hpt:HPSAT_07370, hps:HPSH_05595, hpt:HPSAT_03400, hpt:HPSAT_02640, tsh:Tsac_0928, hpt:HPSAT_05610, mhad:B586_16720, hpt:HPSAT_02185, hpt:HPSAT_00490, hpt:HPSAT_06070, dau:Daud_2046, hps:HPSH_02485, hpt:HPSAT_00025, hpt:HPSAT_05240, hpt:HPSAT_07090, hpt:HPSAT_00975, loki:Lokiarch_40350, hpt:HPSAT_01820

Subsystem: Pyrimidine metabolism